AGORA2 Staphylococcus epidermidis M23864W2grey: Cholesterol metabolism
Organism: Staphylococcus epidermidis M23864W2grey
4 reactions and 4 genes.

- Dimethylallyl diphosphate + Isopentenyl diphosphate -> Geranyl diphosphate + Diphosphate in the cytosol. Dimethylallyltranstransferase (EC 2.5.1.1), encoded by HMPREF0794_RS09840 and unknown genes.
- Geranyl diphosphate + Isopentenyl diphosphate -> Farnesyl diphosphate + Diphosphate in the cytosol. Geranyltranstransferase (EC 2.5.1.10), encoded by (unknown gene and HMPREF0794_RS09840 and unknown genes or HMPREF0794_RS09840.
- Farnesyl diphosphate + Isopentenyl diphosphate -> 2-trans,6-trans,10-trans-geranylgeranyl diphosphate(3-) + Diphosphate in the cytosol. Farnesyltranstransferase (EC 2.5.1.29), encoded by HMPREF0794_RS09635 or HMPREF0794_RS09645.
- Farnesyl diphosphate + Isopentenyl diphosphate -> Diphosphate + trans,trans,cis-Geranylgeranyl diphosphate in the cytosol. Farnesyltranstransferase (Trans, Trans, Cis-Geranylgeranyl Diphosphate-Generating) (EC 2.5.1.-), encoded by HMPREF0794_RS08625.